Path2Models BMID000000141687: Porphyrin and chlorophyll metabolism
Organism: Rubrobacter xylanophilus (strain DSM 9941 / NBRC 16129)
49 reactions and 48 genes.
The model assigns no subsystems; reactions are grouped by the KEGG pathway of their KEGG reaction, so a group may be only a fragment of its pathway. Arrows are two-way because the pipeline did not curate directions.

1. Magnesium-protoporphyrin IX chelatase, EC 6.6.1.1
   H2O + ATP + Mg(2+) + Protoporphyrin <-> 3 H(+) + ADP + phosphate + Mg-protoporphyrin  (intracellular)
   Genes: Rxyl_0636 or MetaCyc_GH8O_643_MONOMER

2. S-adenosyl-L-methionine:magnesium-protoporphyrin-IX O-methyltransferase, EC 2.1.1.11
   S-adenosyl-L-homocysteine + magnesium-protoporphyrin IX 13-monomethyl ester <-> S-adenosyl-L-methionine + Mg-protoporphyrin  (intracellular)

3. S-adenosyl-L-methionine:uroporphyrin-III C-methyltransferase, EC 2.1.1.107
   H(+) + 2 S-adenosyl-L-homocysteine + dihydrosirohydrochlorin <-> 2 S-adenosyl-L-methionine + uroporphyrinogen III(8-)  (intracellular)
   Genes: Rxyl_1977

4. S-adenosyl-L-methionine:cobalt-factor-II C20-methyltransferase, EC 2.1.1.151
   H(+) + S-adenosyl-L-homocysteine + cobalt-factor III <-> S-adenosyl-L-methionine + cobalt-sirohydrochlorin  (intracellular)
   Genes: Rxyl_0639

5. R05809, EC 2.1.1.131
   S-adenosyl-L-homocysteine + cobalt-precorrin 4 <-> S-adenosyl-L-methionine + cobalt-precorrin 3  (intracellular)
   Genes: Rxyl_0643

6. cobalt-precorrin-4 methyltransferase, EC 2.1.1.133
   H(+) + S-adenosyl-L-homocysteine + cobalt-precorrin 5 <-> S-adenosyl-L-methionine + cobalt-precorrin 4  (intracellular)
   Genes: Rxyl_0640

7. S-adenosyl-L-methionine:precorrin-4 C20-methyltransferase, EC 2.1.1.130
   H(+) + precorrin-3A(7-) + S-adenosyl-L-homocysteine <-> S-adenosyl-L-methionine + dihydrosirohydrochlorin  (intracellular)
   Genes: Rxyl_0639

8. S-adenosyl-L-methionine:precorrin-3B C17-methyltransferase, EC 2.1.1.131
   2 H(+) + precorrin-4(8-) + S-adenosyl-L-homocysteine <-> precorrin-3B(7-) + S-adenosyl-L-methionine  (intracellular)
   Genes: Rxyl_0643

9. S-adenosyl-L-methionine:precorrin-4 C11 methyltransferase, EC 2.1.1.133
   H(+) + precorrin-5(8-) + S-adenosyl-L-homocysteine <-> precorrin-4(8-) + S-adenosyl-L-methionine  (intracellular)
   Genes: Rxyl_0640 or MetaCyc_GH8O_647_MONOMER

10. S-Adenosyl-L-methionine:1-precorrin-6Y C5,15-methyltransferase (C-12-decarboxylating), EC 2.1.1.132
   2 H(+) + CO(2) + precorrin-8X(7-) + 2 S-adenosyl-L-homocysteine <-> 2 S-adenosyl-L-methionine + precorrin-6B  (intracellular)
   Genes: Rxyl_0642 or MetaCyc_GH8O_649_MONOMER

11. S-adenosyl-L-methionine:cobalt-precorrin-5B (C1)-methyltransferase, EC 2.1.1.195
   2 H(+) + S-adenosyl-L-homocysteine + cobalt-precorrin-6A <-> S-adenosyl-L-methionine + Cobalt-precorrin 5B  (intracellular)
   Genes: Rxyl_0641

12. cobalt-precorrin 5A acylhydrolase, EC 3.7.1.12
   H(+) + acetaldehyde + Cobalt-precorrin 5B <-> 2 H(+) + H2O + cobalt-precorrin 5  (intracellular)
   Genes: Rxyl_0643

13. S-Adenosyl-L-methionine:uroporphyrin-III C-methyltransferase, EC 1.3.1.76, 2.1.1.107
   H(+) + NADH(2-) + sirohydrochlorin <-> NAD(+) + dihydrosirohydrochlorin  (intracellular)
   Genes: Rxyl_1980

14. sirohydrochlorin cobalt-lyase, EC 4.99.1.3
   H(+) + cobalt-sirohydrochlorin <-> Co(2+) + sirohydrochlorin  (intracellular)
   Genes: Rxyl_0646

15. hydrogenobyrinic-acid-a,c-diamide:cobalt cobalt-ligase (ADP-forming), EC 6.6.1.2
   H2O + ATP + Co(2+) + hydrogenobyrinate a,c-diamide <-> 3 H(+) + ADP + phosphate + cob(II)yrinic acid a,c diamide(4-)  (intracellular)
   Genes: Rxyl_0635 or MetaCyc_GH8O_642_MONOMER

16. cobyrinate:L-glutamine amido-ligase (ADP-forming), EC 6.3.5.11
   2 H(+) + 2 ADP + 2 L-glutamate + 2 phosphate + cob(II)yrinic acid a,c diamide(4-) <-> cob(II)yrinate(6-) + 2 H2O + 2 ATP + 2 L-glutamine zwitterion  (intracellular)
   Genes: Rxyl_0638

17. R05814, EC 5.4.1.2
   cob(II)yrinate(6-) <-> cobalt-precorrin-8X  (intracellular)
   Genes: Rxyl_0645

18. R05224, EC 6.3.5.9
   2 H2O + 2 ATP + 2 L-glutamine zwitterion + hydrogenobyrinate <-> 2 H(+) + 2 ADP + 2 L-glutamate + 2 phosphate + hydrogenobyrinate a,c-diamide  (intracellular)
   Genes: Rxyl_0638 or MetaCyc_GH8O_645_MONOMER

19. L-glutamate:tRNA(Glu) ligase (AMP-forming), EC 6.1.1.17, 6.1.1.24
   ATP + L-glutamate + tRNA(Glu) <-> diphosphate(3-) + AMP + L-glutamyl-tRNA(Glu)  (intracellular)
   Genes: Rxyl_2856 or MetaCyc_GH8O_2218_MONOMER or MetaCyc_GH8O_2916_MONOMER

20. L-glutamate-semialdehyde: NADP+ oxidoreductase(L-glutamyl-tRNA(Glu)-forming), EC 1.2.1.70
   H(+) + NADPH + L-glutamyl-tRNA(Glu) <-> (S)-4-amino-5-oxopentanoic acid zwitterion + NADP(+) + tRNA(Glu)  (intracellular)
   Genes: Rxyl_1979 or MetaCyc_GH8O_2014_MONOMER

21. (S)-4-Amino-5-oxopentanoate 4,5-aminomutase, EC 5.4.3.8
   5-aminolevulinate <-> (S)-4-amino-5-oxopentanoic acid zwitterion  (intracellular)
   Genes: Rxyl_1975 or MetaCyc_GH8O_2010_MONOMER

22. Chlorophyllide-a:NADP+ 7,8-oxidoreductase, EC 1.3.1.33
   H(+) + NADPH + monovinyl protochlorophyllide a <-> NADP(+) + chlorophyllide a  (intracellular)
   Genes: Rxyl_0605

23. ATP-dependent ferredoxin:protochlorophyllide-a 7,8-oxidoreductase, EC 1.3.7.7
   reduced ferredoxin + 2 ATP + chlorophyllide a <-> oxidized ferredoxin + 2 ADP + 2 phosphate + monovinyl protochlorophyllide a  (intracellular)
   Genes: Rxyl_0605 or MetaCyc_GH8O_610_MONOMER

24. chlorophyllide-a:NADP+ oxidoreductase, EC 1.3.1.33, 1.3.1.75
   H(+) + NADPH + divinyl protochlorophyllide a <-> NADP(+) + monovinyl protochlorophyllide a  (intracellular)

25. magnesium-protoporphyrin-IX 13-monomethyl ester,NADPH:oxygen oxidoreductase (hydroxylating), EC 1.14.13.81
   H2O + NADP(+) + 131-hydroxy-magnesium-protoporphyrin IX 13-monomethyl ester <-> H(+) + dioxygen + NADPH + magnesium-protoporphyrin IX 13-monomethyl ester  (intracellular)

26. Fe(II):oxygen oxidoreductase, EC 1.16.3.1
   4 H(+) + 4 Fe(2+) + dioxygen <-> 4 Fe(3+) + 2 H2O  (intracellular)
   Genes: Rxyl_2778

27. magnesium-protoporphyrin-IX 13-monomethyl ester,NADPH:oxygen oxidoreductase (hydroxylating), EC 1.14.13.81
   2 H2O + NADP(+) + 131-oxo-magnesium-protoporphyrin IX 13-monomethyl ester <-> H(+) + dioxygen + NADPH + 131-hydroxy-magnesium-protoporphyrin IX 13-monomethyl ester  (intracellular)

28. magnesium-protoporphyrin-IX 13-monomethyl ester,NADPH:oxygen oxidoreductase (hydroxylating), EC 1.14.13.81
   2 H2O + NADP(+) + divinyl protochlorophyllide a <-> H(+) + dioxygen + NADPH + 131-oxo-magnesium-protoporphyrin IX 13-monomethyl ester  (intracellular)

29. Coproporphyrinogen:oxygen oxidoreductase(decarboxylating), EC 1.3.3.3
   2 H(+) + dioxygen + coproporphyrinogen III(4-) <-> 2 CO(2) + 2 H2O + protoporphyrinogen(2-)  (intracellular)

30. L-threonine-O-3-phosphate carboxy-lyase, EC 4.1.1.81
   H(+) + O-phosphonato-L-threonine(2-) <-> CO(2) + (R)-1-ammoniopropan-2-yl phosphate(1-)  (intracellular)
   Genes: Rxyl_0650 or MetaCyc_GH8O_657_MONOMER

31. adenosylcobyric acid:(R)-1-aminopropan-2-yl phosphate ligase, EC 6.3.1.10
   H(+) + ADP + adenosylcobinamide phosphate(1-) + phosphate <-> (R)-1-ammoniopropan-2-yl phosphate(1-) + ATP + adenosylcobyrate  (intracellular)
   Genes: Rxyl_0649 or MetaCyc_GH8O_656_MONOMER

32. R05225, EC 6.3.5.10
   4 H(+) + 4 ADP + adenosylcobyrate + 4 L-glutamate + 4 phosphate <-> adenosylcob(III)yrinate a,c-diamide + 4 H2O + 4 ATP + 4 L-glutamine zwitterion  (intracellular)
   Genes: Rxyl_0634 or MetaCyc_GH8O_641_MONOMER

33. ATP:cob(I)yrinic acid-a,c-diamide Cobeta-adenosyltransferase, EC 2.5.1.17
   H(+) + ATP + Cob(I)yrinate a,c diamide <-> adenosylcob(III)yrinate a,c-diamide + triphosphate(4-)  (intracellular)
   Genes: Rxyl_0637

34. ATP:cobinamide Cobeta-adenosyltransferase, EC 2.5.1.17
   H(+) + cob(I)inamide + ATP <-> triphosphate(4-) + adenosylcobinamide  (intracellular)
   Genes: Rxyl_0637 or MetaCyc_GH8O_215_MONOMER or MetaCyc_GH8O_644_MONOMER

35. adenosylcobyric acid:(R)-1-aminopropan-2-ol ligase (ADP-forming), EC 6.3.1.10
   H(+) + adenosylcobinamide + ADP + phosphate <-> (2R)-2-hydroxypropylammonium + ATP + adenosylcobyrate  (intracellular)
   Genes: Rxyl_0649

36. adenosylcobinamide amidohydrolase, EC 3.5.1.90
   H2O + adenosylcobinamide <-> (2R)-2-hydroxypropylammonium + adenosylcobyrate  (intracellular)
   Genes: Rxyl_0649

37. R05221, EC 2.7.1.156
   H(+) + ADP + adenosylcobinamide phosphate(1-) <-> ATP + adenosylcobinamide  (intracellular)

38. ATP:cob(I)alamin Co-beta-adenosyltransferase, EC 2.5.1.17
   H(+) + ATP + cob(I)alamin <-> triphosphate(4-) + adenosylcobalamin  (intracellular)
   Genes: MetaCyc_GH8O_215_MONOMER or MetaCyc_GH8O_644_MONOMER

39. R05223, EC 2.7.8.26
   H(+) + GMP(3-) + adenosylcobalamin <-> adenosylcobinamide-GDP + alpha-ribazole  (intracellular)
   Genes: Rxyl_0648 or MetaCyc_GH8O_655_MONOMER

40. R05222, EC 2.7.7.62
   H(+) + GTP + adenosylcobinamide phosphate(1-) <-> diphosphate(3-) + adenosylcobinamide-GDP  (intracellular)
   Genes: MetaCyc_GH8O_659_MONOMER

41. R04594, EC 3.1.3.73
   alpha-ribazole + phosphate <-> alpha-ribazole 5'-phosphate(2-) + H2O  (intracellular)
   Genes: Rxyl_0651 or MetaCyc_GH8O_658_MONOMER

42. Nicotinate-nucleotide:dimethylbenzimidazole phospho-D-ribosyltransferase, EC 2.4.2.21
   H(+) + alpha-ribazole 5'-phosphate(2-) + nicotinate <-> 5,6-dimethylbenzimidazole + nicotinate beta-D-ribonucleotide  (intracellular)
   Genes: Rxyl_0647 or MetaCyc_GH8O_654_MONOMER

43. Uroporphyrinogen-III carboxy-lyase, EC 4.1.1.37
   4 H(+) + uroporphyrinogen III(8-) <-> 4 CO(2) + coproporphyrinogen III(4-)  (intracellular)

44. protoporphyrinogen-IX:oxygen oxidoreductase, EC 1.3.3.4
   3 hydrogen peroxide + Protoporphyrin <-> protoporphyrinogen(2-) + 3 dioxygen  (intracellular)

45. S-Adenosyl-L-methionine:uroporphyrin-III C-methyltransferase, EC 4.99.1.4
   H(+) + 2 H(+) + siroheme <-> Fe(2+) + sirohydrochlorin  (intracellular)
   Genes: Rxyl_1980 or MetaCyc_GH8O_2012_MONOMER

46. Hydroxymethylbilane hydro-lyase(cyclizing), EC 4.2.1.75
   H2O + uroporphyrinogen III(8-) <-> preuroporphyrinogen(8-)  (intracellular)
   Genes: Rxyl_1977

47. porphobilinogen:(4-[2-carboxyethyl]-3-[carboxymethyl]pyrrol-2-yl)methyltransferase (hydrolysing), EC 2.5.1.61, 4.2.1.24, 4.3.1.8
   H2O + 4 porphobilinogen(1-) <-> 4 NH4(+) + preuroporphyrinogen(8-)  (intracellular)
   Genes: Rxyl_1978

48. 5-aminolevulinate hydro-lyase (adding 5-aminolevulinate and cyclizing; porphobilinogen-forming), EC 4.2.1.24
   H(+) + 2 H2O + porphobilinogen(1-) <-> 2 5-aminolevulinate  (intracellular)
   Genes: Rxyl_1976 or MetaCyc_GH8O_2011_MONOMER

49. Precorrin 8X 11,12-methylmutase, EC 5.4.1.2
   H(+) + precorrin-8X(7-) <-> hydrogenobyrinate  (intracellular)
   Genes: Rxyl_0645 or MetaCyc_GH8O_652_MONOMER